One subsystem of blankName (SysBioChalmers/Yarrowia_Multifactor), a genome-scale metabolic model of Yarrowia lipolytica CLIB122: 10 reactions and 8 genes.

- ATP + PRPP + 2.17837 prot_Q99145 → diphosphate + 5-phosphoribosyl-ATP in the cytoplasm. ATP phosphoribosyltransferase, encoded by YALI0C05170g.
- H2O + 5-phosphoribosyl-ATP + 36.1225 prot_Q6CGV2 → H+_p+1 + diphosphate + 1-(5-phosphoribosyl)-5'-AMP in the cytoplasm. phosphoribosyl-ATP pyrophosphatase, encoded by YALI0A15950g.
- H2O + 1-(5-phosphoribosyl)-5'-AMP + 0.728333 prot_Q6CGV2 → 1-(5-phospho-D-ribosyl)-5-[(5-phospho-D-ribosylamino)methylideneamino]imidazole-4-carboxamide in the cytoplasm. phosphoribosyl-AMP cyclohydrolase, encoded by YALI0A15950g.
- 1-(5-phospho-D-ribosyl)-5-[(5-phospho-D-ribosylamino)methylideneamino]imidazole-4-carboxamide + 0.252587 prot_Q6C2U0 → 5-[(5-phospho-1-deoxy-D-ribulos-1-ylamino)methylideneamino]-1-(5-phospho-D-ribosyl)imidazole-4-carboxamide in the cytoplasm. 1-(5-phosphoribosyl)-5-[(5-phosphoribosylamino)methylideneamino)imidazole-4-carboxamide isomerase, encoded by YALI0F05192g.
- L-glutamine + 5-[(5-phospho-1-deoxy-D-ribulos-1-ylamino)methylideneamino]-1-(5-phospho-D-ribosyl)imidazole-4-carboxamide + 0.00267501 prot_Q6CCR8 → H+_p+1 + AICAR + L-glutamate + D-erythro-1-(imidazol-4-yl)glycerol 3-phosphate in the cytoplasm. Imidazole-glycerol-3-phosphate synthase, encoded by YALI0C07128g.
- L-glutamate + 3-(imidazol-4-yl)-2-oxopropyl dihydrogen phosphate + 5.1583 prot_Q6C7F4 → 2-oxoglutarate + L-histidinol phosphate in the cytoplasm. histidinol-phosphate transaminase, encoded by YALI0E01254g.
- H2O + L-histidinol phosphate + 0.00467575 prot_Q6C6Z5 → phosphate + L-histidinol in the cytoplasm. histidinol-phosphatase, encoded by YALI0E05049g.
- 2 NAD + H2O + L-histidinol + 0.728333 prot_Q6CGV2 → 3 H+_p+1 + 2 NADH + L-histidine in the cytoplasm. histidinol dehydrogenase, encoded by YALI0A15950g.
- S-adenosyl-L-methionine + L-histidine + 1.00793 prot_Q6C5G4 → H+_p+1 + S-adenosyl-L-homocysteine + N(pros)-methyl-L-histidine in the cytoplasm. hnRNP arginine N-methyltransferase, encoded by YALI0E18282g.
- D-erythro-1-(imidazol-4-yl)glycerol 3-phosphate + 0.00673333 prot_Q6C3L0 → H2O + 3-(imidazol-4-yl)-2-oxopropyl dihydrogen phosphate in the cytoplasm. imidazoleglycerol-phosphate dehydratase, encoded by YALI0E33957g.

Genes: YALI0C05170g, YALI0A15950g, YALI0E05049g, YALI0E01254g, YALI0E18282g, YALI0C07128g, YALI0E33957g, YALI0F05192g

Subsystem: Histidine metabolism